AGORA2 Staphylococcus aureus M0326: Valine, leucine, and isoleucine metabolism
Organism: Staphylococcus aureus M0326
33 reactions and 26 genes.

1. (S)-2-methylbutanoyl-CoA:enzyme N6-(dihydrolipoyl)lysine S-(2-methylbutanoyl)transferase (2MEBCOADH), EC 2.3.1.168
   2-methylbutanoyl-CoA(4-) + dihydrolipoamide <=> S-(2-Methylbutanoyl)-dihydrolipoamide + CoA  (cytosol)
   Genes: SYE_RS09375
   MetaNetX MNXR80058

2. 3-methylbutanoyl-CoA:enzyme N6-(dihydrolipoyl)lysine (3MEBCOADH), EC 2.3.1.168
   dihydrolipoamide + Isovaleryl-CoA <=> S-(2-Methylbutanoyl)-dihydrolipoamide + CoA  (cytosol)
   Genes: SYE_RS09375
   MetaNetX MNXR80105

3. LPAMMBT2, EC 1.2.4.4
   2-Methyl-1-hydroxybutyl-TPP + lipoamide <=> S-(2-Methylbutanoyl)-dihydrolipoamide + Thiamine diphosphate  (cytosol)
   Genes: SYE_RS09380 and SYE_RS09385
   MetaNetX MNXR80309

4. Branched-chain alpha-keto acid dehydrogenase, E1 component, beta subunit (EC 1.2.4.4) (3MOBDC2)
   3-methyl-2-oxobutanoate + H+ + Thiamine diphosphate => 2-Methyl-1-hydroxypropyl-TPP + CO2  (cytosol)
   Genes: SYE_RS09385 and SYE_RS09380
   MetaNetX MNXR75110

5. LPAMMPT, EC 1.2.4.4
   2-Methyl-1-hydroxypropyl-TPP + lipoamide <=> S-(2-Methylpropanoyl)-dihydrolipoamide + Thiamine diphosphate  (cytosol)
   Genes: SYE_RS09385 and SYE_RS09380
   MetaNetX MNXR80306

6. 2-methylpropanoyl-coa[c]:enzyme N6-(dihydrolipoyl)lysine (DHLCOALT), EC 2.3.1.168
   dihydrolipoamide + isobutyryl-CoA(4-) <=> S-(2-Methylpropanoyl)-dihydrolipoamide + CoA  (cytosol)
   Genes: SYE_RS09375
   MetaNetX MNXR79575

7. 3 methyl 2 oxopentanoate decarboxylase (3MOPDC2), EC 1.2.4.4
   3-methyl-2-oxopentanoate + H+ + Thiamine diphosphate => 2-Methyl-1-hydroxybutyl-TPP + CO2  (cytosol)
   Genes: SYE_RS09385 and SYE_RS09380
   MetaNetX MNXR80308

8. 4-methyl-2-oxopentanoate decarboxylase (4MOPDC2), EC 1.2.4.4
   4-methyl-2-oxopentanoate + H+ + Thiamine diphosphate => 3-Methyl-1-hydroxybutyl-TPP + CO2  (cytosol)
   Genes: SYE_RS09380 and SYE_RS09385
   MetaNetX MNXR75112

9. LPAMMBT, EC 1.2.4.4
   3-Methyl-1-hydroxybutyl-TPP + lipoamide <=> S-(3-Methylbutanoyl)-dihydrolipoamide + Thiamine diphosphate  (cytosol)
   Genes: SYE_RS09385 and SYE_RS09380
   MetaNetX MNXR80307

10. (S)-2-Aceto-2-hydroxybutanoate pyruvate-lyase (carboxylating) (ACHBPL), EC 2.2.1.6
   2-Oxobutanoate + Hydroxy ethyl Thiamin diphosphate <=> (S)-2-Aceto-2-hydroxybutanoate + Thiamine diphosphate  (cytosol)
   Genes: 1157020.3.1585_6.peg or 1157020.3.1586_7.peg
   MetaNetX MNXR79679

11. (S)-2-Aceto-2-hydroxybutanoate isomerase (2AHBUTI), EC 1.1.1.86, 5.4.99.3
   (S)-2-Aceto-2-hydroxybutanoate <=> (R)-3-Hydroxy-3-methyl-2-oxopentanoate  (cytosol)
   Genes: SYE_RS12255
   MetaNetX MNXR76597

12. (R)-2,3-Dihydroxy-3-methylpentanoate:NADP+ oxidoreductase (23DHMPO), EC 1.1.1.86
   (R)-2,3-Dihydroxy-3-methylpentanoate + NADP+ <=> (R)-3-Hydroxy-3-methyl-2-oxopentanoate + H+ + NADPH  (cytosol)
   Genes: SYE_RS12255
   MetaNetX MNXR83171

13. ketol-acid reductoisomerase (2-Acetolactate) (KARA2), EC 1.1.1.86
   (S)-2-Aceto-2-hydroxybutanoate + H+ + NADPH <=> (R)-2,3-Dihydroxy-3-methylpentanoate + NADP+  (cytosol)
   Genes: 1157020.3.1587.peg

14. Dihydroxy-acid dehydratase (2,3-dihydroxy-3-methylpentanoate) (DHAD2), EC 4.2.1.9
   (R)-2,3-Dihydroxy-3-methylpentanoate => 3-methyl-2-oxopentanoate + H2O  (cytosol)
   Genes: 1157020.3.1584.peg
   MetaNetX MNXR79704

15. Isoleucine Transaminase (ILETA), EC 2.6.1.42
   2-Oxoglutarate + L-isoleucine <=> 3-methyl-2-oxopentanoate + L-glutamate  (cytosol)
   Genes: 1157020.3.44_18.peg
   Rhea 24804; KEGG R02199; MetaNetX MNXR96228

16. Leucine Transaminase (LEUTA), EC 2.6.1.42, 2.6.1.6, 2.6.1.67
   2-Oxoglutarate + L-leucine <=> 4-methyl-2-oxopentanoate + L-glutamate  (cytosol)
   Genes: 1157020.3.44_18.peg
   Rhea 18324; KEGG R01090; MetaNetX MNXR96229

17. Valine Transaminase (VALTA), EC 2.6.1.42, 2.6.1.6
   2-Oxoglutarate + L-valine <=> 3-methyl-2-oxobutanoate + L-glutamate  (cytosol)
   Genes: 1157020.3.44_18.peg
   KEGG R01214; MetaNetX MNXR96230

18. 3-methyl-2-oxobutanoate synthase (3MOBS), EC 2.3.3.13, 4.1.3.12
   3-Carboxy-3-hydroxy-4-methylpentanoate + CoA + H+ <=> 3-methyl-2-oxobutanoate + Acetyl-CoA + H2O  (cytosol)
   Genes: 1157020.3.1588.peg
   MetaNetX MNXR3135

19. pyruvatethiamin diphosphate acetaldehydetransferase (ACLS_a), EC 2.2.1.6
   H+ + Pyruvate + Thiamine diphosphate => CO2 + Hydroxy ethyl Thiamin diphosphate  (cytosol)
   Genes: SYE_RS16270 or (SYE_RS12250 and SYE_RS12245) or SYE_RS12950 or (SYE_RS07025 and SYE_RS07030)
   MetaNetX MNXR73600

20. 2-Acetolactate pyruvate-lyase (carboxylating) (ACLS_b), EC 2.2.1.6
   (S)-2-Acetolactate + Thiamine diphosphate <=> Hydroxy ethyl Thiamin diphosphate + Pyruvate  (cytosol)
   Genes: 1157020.3.1585_6.peg or 1157020.3.1586_7.peg
   MetaNetX MNXR70454

21. Lipoamide synthase (LPAMS), EC 1.2.4.1
   S-Acetyldihydrolipoamide + Thiamine diphosphate => Hydroxy ethyl Thiamin diphosphate + lipoamide  (cytosol)
   Genes: SYE_RS07025 and SYE_RS07030
   MetaNetX MNXR79609

22. (S)-2-methylbutanoyl-CoA:oxygen 2,3-oxidoreductase (ACOAD20), EC 1.3.8.1
   2 2-methylbutanoyl-CoA(4-) + O2 => 2 2-methylcrotonoyl-CoA(4-) + 2 H2O  (cytosol)
   Genes: SYE_RS16205 or SYE_RS13315
   MetaNetX MNXR79601

23. dihydroxy-acid dehydratase (2,3-dihydroxy-3-methylbutanoate) (DHAD1), EC 4.2.1.9
   (R)-2,3-Dihydroxy-3-methylbutanoate => 3-methyl-2-oxobutanoate + H2O  (cytosol)
   Genes: 1157020.3.1584.peg
   MetaNetX MNXR68691

24. 3 hydroxyisobutyrate dehydrogenase (HIBD), EC 1.1.1.31
   3-hydroxy-2-methylpropanoate + NAD+ => 2-methyl-3-oxopropanoate + H+ + NADH  (cytosol)
   Genes: SYE_RS16485 or SYE_RS13620
   MetaNetX MNXR2960

25. (2R,3S)-3-methylmalate:NAD+ oxidoreductase (IPMD2)
   D-erythro-3-Methylmalate + NAD+ => 2-Oxobutanoate + CO2 + NADH  (cytosol)
   Genes: 1157020.3.1589.peg

26. 3-isopropylmalate dehydrogenase (EC 1.1.1.85) (IPMDr)
   3-Carboxy-2-hydroxy-4-methylpentanoate + NAD+ <=> 3-Carboxy-4-methyl-2-oxopentanoate + H+ + NADH  (cytosol)
   Genes: 1157020.3.1589.peg
   MetaNetX MNXR3132

27. 2-Oxo-4-methyl-3-carboxypentanoate decarboxylation (OMCDC), EC 1.1.1.85
   3-Carboxy-4-methyl-2-oxopentanoate + H+ => 4-methyl-2-oxopentanoate + CO2  (cytosol)
   MetaNetX MNXR3962

28. 3-isopropylmalate dehydratase (IPPMIa), EC 4.2.1.33
   3-Carboxy-2-hydroxy-4-methylpentanoate <=> 2-Isopropylmaleate + H2O  (cytosol)
   Genes: 1157020.3.1590_15.peg or 1157020.3.1591_16.peg
   MetaNetX MNXR3134

29. 2-isopropylmalate hydratase (IPPMIb), EC 4.2.1.33
   2-Isopropylmaleate + H2O <=> 3-Carboxy-3-hydroxy-4-methylpentanoate  (cytosol)
   Genes: 1157020.3.1590_15.peg or 1157020.3.1591_16.peg
   MetaNetX MNXR3133

30. ketol-acid reductoisomerase (2,3-dihydroxy-3-methylbutanoate) (KARA1), EC 1.1.1.86
   (R)-2,3-Dihydroxy-3-methylbutanoate + NADP+ <=> (S)-2-Acetolactate + H+ + NADPH  (cytosol)
   Genes: 1157020.3.1587.peg
   MetaNetX MNXR69294

31. (S)-2-Acetolactate isomerase (ALACI), EC 5.4.99.3, 1.1.1.86
   (S)-2-Acetolactate <=> 2-Oxo-3-hydroxyisovalerate  (cytosol)
   Genes: 1157020.3.1587.peg
   MetaNetX MNXR74397

32. ketol-acid reductoisomerase (2,3-dihydroxy-3-methylbutanoate) (KARA3), EC 1.1.1.86
   (R)-2,3-Dihydroxy-3-methylbutanoate + NADP+ <=> 2-Oxo-3-hydroxyisovalerate + H+ + NADPH  (cytosol)
   Genes: 1157020.3.1587.peg
   MetaNetX MNXR74267

33. 2-Methylacetyl-CoA thiolase (MACCOAT), EC 2.3.1.16
   2-methylacetoacetyl-CoA(4-) + CoA => Acetyl-CoA + Propanoyl-CoA  (cytosol)
   Genes: SYE_RS04565 or SYE_RS17075 or SYE_RS16480
   MetaNetX MNXR342